Pathway: C5-Branched dibasic acid metabolism - Campylobacter jejuni subsp. jejuni PT14
KEGG pathway cjp00660
Organism: Campylobacter jejuni subsp. jejuni PT14 (Prokaryotes > Bacteria > Campylobacterota > Campylobacter)
Projected from a reference pathway through KEGG orthologs, so not all of it need apply to this organism.
Class: Metabolism > Carbohydrate metabolism

Isoleucine biosynthesis, pyruvate => 2-oxobutanoate (module M00535, partly present)
Step 1: Pyruvate => (R)-2-Methylmalate. Reaction R07399. No gene is listed for this step.
Step 2: (R)-2-Methylmalate <=> 2-Methylmaleate. (R)-2-Methylmalate <=> 2-Methylmaleate + H2O (R03896, EC 4.2.1.35). Catalysed by 3-isopropylmalate/(R)-2-methylmalate dehydratase large subunit: A911_08275; 3-isopropylmalate/(R)-2-methylmalate dehydratase small subunit: leuD (A911_08270).
Step 3: 2-Methylmaleate <=> D-erythro-3-Methylmalate. 2-Methylmaleate + H2O <=> D-erythro-3-Methylmalate (R03898, EC 4.2.1.35). Catalysed by 3-isopropylmalate/(R)-2-methylmalate dehydratase large subunit: A911_08275; 3-isopropylmalate/(R)-2-methylmalate dehydratase small subunit: leuD.
Step 4: D-erythro-3-Methylmalate <=> 2-Oxobutanoate. 2-Oxobutanoate + CO2 + NADH + H+ <=> D-erythro-3-Methylmalate + NAD+ (R00994, EC 1.1.1.85). Catalysed by 3-isopropylmalate dehydrogenase: A911_08280.

Further reactions
- Pyruvate => (S)-2-Acetolactate. (S)-2-Acetolactate + CO2 <=> 2 Pyruvate (R00226, EC 2.2.1.6). Catalysed by acetolactate synthase I/II/III large subunit: A911_02800; acetolactate synthase I/III small subunit: ilvH (A911_02805).
- Itaconate <=> Itaconyl-CoA. ATP + Itaconate + CoA <=> ADP + Orthophosphate + Itaconyl-CoA (R02404, EC 6.2.1.5). Catalysed by succinyl-CoA synthetase alpha subunit: A911_02600; succinyl-CoA synthetase beta subunit: sucC (A911_02595).
